Nitrotoluene degradation - Enterobacter sp. T2
KEGG pathway enz00633
Organism: Enterobacter sp. T2 (Prokaryotes > Bacteria > Enterobacteria > Enterobacter)
Genes are placed on KEGG's reference pathway by orthology. The organism may not use every step.
Only part of this genome's gene assignments is listed here.
Class: Metabolism > Xenobiotics biodegradation and metabolism

## Reactions
* Trinitrotoluene => 4-Hydroxylamino-2,6-dinitrotoluene. Trinitrotoluene + 2 NADPH + 2 H+ <=> 4-Hydroxylamino-2,6-dinitrotoluene + 2 NADP+ + H2O (R08014, EC 1.-.-.-). Catalysed by nitroreductase: nfsA (G0034_07080); nitroreductase / dihydropteridine reductase: nfsB (G0034_05495).
* Trinitrotoluene => 4-Hydroxylamino-2,6-dinitrotoluene. Trinitrotoluene + 2 NADH + 2 H+ <=> 4-Hydroxylamino-2,6-dinitrotoluene + 2 NAD+ + H2O (R08017, EC 1.-.-.-). Catalysed by nitroreductase: nfsA; nitroreductase / dihydropteridine reductase: nfsB.
* Trinitrotoluene => 2-Hydroxylamino-4,6-dinitrotoluene. Trinitrotoluene + 2 NADH + 2 H+ <=> 2-Hydroxylamino-4,6-dinitrotoluene + 2 NAD+ + H2O (R08042, EC 1.-.-.-). Catalysed by nitroreductase: nfsA; nitroreductase / dihydropteridine reductase: nfsB.
